Cardiolipin Biosynthesis CL(18:1(9Z)/14:0/20:4(5Z,8Z,11Z,14Z)/18:2(9Z,12Z)) (SMP0213974)

Organism: Homo sapiens
Category: Metabolite Pathway / Metabolic

Summary
Cardiolipin (CL) is an important component of the inner mitochondrial membrane where it constitutes about 20% of the total lipid composition. It is essential for the optimal function of numerous enzymes that are involved in mitochondrial energy metabolism (Wikipedia). Cardiolipin biosynthesis occurs mainly in the mitochondria, but there also exists an alternative synthesis route for CDP-diacylglycerol that takes place in the endoplasmic reticulum. This second route may supplement this pathway. All membrane-localized enzymes are coloured dark green in the image. First, dihydroxyacetone phosphate (or glycerone phosphate) from glycolysis is used by the cytosolic enzyme glycerol-3-phosphate dehydrogenase [NAD(+)] to synthesize sn-glycerol 3-phosphate. Second, the mitochondrial outer membrane enzyme glycerol-3-phosphate acyltransferase esterifies an acyl-group to the sn-1 position of sn-glycerol 3-phosphate to form 1-acyl-sn-glycerol 3-phosphate (lysophosphatidic acid or LPA). Third, the enzyme 1-acyl-sn-glycerol-3-phosphate acyltransferase converts LPA into phosphatidic acid (PA or 1,2-diacyl-sn-glycerol 3-phosphate) by esterifying an acyl-group to the sn-2 position of the glycerol backbone. PA is then transferred to the inner mitochondrial membrane to continue cardiolipin synthesis. Fourth, magnesium-dependent phosphatidate cytidylyltransferase catalyzes the conversion of PA into CDP-diacylglycerol. Fifth, CDP-diacylglycerol--glycerol-3-phosphate 3-phosphatidyltransferase synthesizes phosphatidylglycerophosphate (PGP). Sixth, phosphatidylglycerophosphatase and protein-tyrosine phosphatase dephosphorylates PGP to form phosphatidylglycerol (PG). Last, cardiolipin synthase catalyzes the synthesis of cardiolipin by transferring a phosphatidyl group from a second CDP-diacylglycerol to PG. It requires a divalent metal cation cofactor.

Proteins
Glycerol-3-phosphate dehydrogenase [NAD(+)], cytoplasmic (GPD1, P21695); 1-Acyl-sn-glycerol-3-phosphate acyltransferase epsilon (AGPAT5, Q9NUQ2); Phosphatidate cytidylyltransferase 2 (CDS2, O95674); CDP-diacylglycerol--glycerol-3-phosphate 3-phosphatidyltransferase, mitochondrial (PGS1, Q32NB8); Phosphatidylglycerophosphatase and protein-tyrosine phosphatase 1 (PTPMT1, Q8WUK0); Cardiolipin synthase (CRLS1, Q9UJA2); Glycerol-3-phosphate acyltransferase

Genes in the diagram
GPAM

Metabolites
CDP-DG(18:1(9Z)/14:0); CDP-DG(20:4(5Z,8Z,11Z,14Z)/18:2(9Z,12Z)); Coenzyme A; Cytidine monophosphate; Cytidine triphosphate; Dihydroxyacetone phosphate; Glycerol 3-phosphate; Hydrogen Ion; LysoPA(18:1(9Z)/0:0); NAD; NADH; Oleoyl-CoA; PA(18:1(9Z)/14:0); PG(16:0/16:0); PGP(18:1(9Z)/14:0); Phosphate; Pyrophosphate; Tetradecanoyl-CoA ; Water

Reactions among these elements
1. Dihydroxyacetone phosphate + NADH => Glycerol 3-phosphate + NAD; catalyst: Glycerol-3-phosphate dehydrogenase [NAD(+)], cytoplasmic (GPD1)
2. Oleoyl-CoA + Glycerol 3-phosphate => Coenzyme A + LysoPA(18:1(9Z)/0:0); catalyst: Glycerol-3-phosphate acyltransferase (GPAM), glycerol-3-phosphate acyltransferase

References
PMID 16678169, PMID 21173190, PMID 22409430, PMID 18238778, PMID 16460752, PMID 24549054, PMID 7772607, PMID 14702039, PMID 17974005